Other types of O-glycan biosynthesis - Rhodococcus sp. B7740
KEGG pathway rhb00514
Organism: Rhodococcus sp. B7740 (Prokaryotes > Bacteria > Actinomycetota > Rhodococcus)
The steps and any description are KEGG's general ones. This genome's genes are matched to them by orthology.
Class: Metabolism > Glycan biosynthesis and metabolism

O-linked glycosylation is the attachment of monosaccharides to the hydroxyl groups of amino acids, mostly serine and threonine, and is found in eukaryotes, archaea and bacteria. O-glycans exhibit diverse types of modifications where the innermost monosaccharide is N-acetylgalactosamine (map00512), mannose in mammals (map00515), and others (this map) including N-acetylglucosamine, fucose, glucose, galactose, mannose in yeast and arabinose in plants.

## Reactions
* Dolichyl phosphate D-mannose + [Protein]-L-serine <=> Dolichyl phosphate + G13027 (R07620, EC 2.4.1.109). Catalysed by dolichyl-phosphate-mannose-protein mannosyltransferase: NY08_2357.
